One subsystem of mbry_add_from_modelseeddrf_1 (xinlia/BuildGEM), a genome-scale metabolic model of an organism or community that the file does not name: 8 reactions.
The model file names no subsystems; reactions are grouped by the subsystem or pathway that their identifiers have in BiGG, VMH, KEGG or MetaCyc, so a group may be only a fragment of its pathway.

1. L-selenocysteine selenide-lyase (L-alanine-forming), EC 4.4.1.16
   Selenocysteine + AH2 -> L-Alanine + Selenide + A  (cytosol)

2. Hydrogen selenide:NADP+ oxidoreductase, EC 1.8.1.-, 1.8.1.9
   Selenide + 3 H2O + 3 NADP -> Selenite + 3 NADPH + 4 H+  (cytosol)

3. ATP:selenate adenylyltransferase, EC 2.7.7.4
   Selenate + ATP -> Adenylylselenate + PPi  (cytosol)

4. Selenocystathionine L-homocysteine-lyase (deaminating), EC 4.4.1.8
   Selenocystathionine + H2O -> Selenohomocysteine + NH3 + Pyruvate  (cytosol)

5. 5-methyltetrahydropteroyltri-L-glutamate:L-selenohomocysteine Se-methyltransferase, EC 2.1.1.13, 2.1.1.14
   5-Methyltetrahydropteroyltri-L-glutamate + Selenohomocysteine -> Tetrahydropteroyltri-L-glutamate + Selenomethionine  (cytosol)

6. Selenomethionine methanethiol-lyase (deaminating), EC 4.4.1.1, 4.4.1.11
   H2O + Selenomethionine -> Methaneselenol + NH3 + 2-Oxobutyrate  (cytosol)

7. Selenomethionine:tRNAMet ligase (AMP-forming), EC 6.1.1.10
   tRNA(Met) + ATP + 2 H+ + Selenomethionine -> Selenomethionyl-tRNA(Met) + PPi + AMP  (cytosol)

8. methaneselenol:NADP+ oxidoreductase, EC 1.8.1.9
   Methylselenic acid + 2 NADPH + 3 H+ -> 2 H2O + 2 NADP + Methaneselenol  (cytosol)

Subsystem: Selenocompound metabolism